A KEGG organism pathway
Organism: Acinetobacter sp. AS23 (Prokaryotes > Bacteria > other Gammaproteobacteria > Acinetobacter)
Projected from a reference pathway through KEGG orthologs, so not all of it need apply to this organism.
Only part of this genome's gene assignments is listed here.

## Genes
- ppk1 (K6I41_14165): polyphosphate kinase [K00937; EC 2.7.4.1]
- pnp (K6I41_17155): polyribonucleotide nucleotidyltransferase [K00962; EC 2.7.7.8]
- pcnB (K6I41_16065): polynucleotide adenylyltransferase PcnB [K00970; EC 2.7.7.19]
- rho (K6I41_15950): transcription termination factor Rho [K03628]
- rhlB (K6I41_05920): ATP-dependent RNA helicase RhlB [K03732; EC 5.6.2.7]
- dnaK (K6I41_18910): molecular chaperone DnaK [K04043]
- groL (K6I41_04120): chaperonin GroEL [K04077; EC 5.6.1.7]

This pathway is RNA degradation - Acinetobacter sp. AS23.
KEGG pathway aasz03018
Class: Genetic Information Processing > Folding, sorting and degradation

The correct processing, quality control and turnover of cellular RNA molecules are critical to many aspects in the expression of genetic information. In eukaryotes, two major pathways of mRNA decay exist and both pathways are initiated by poly(A) shortening of the mRNA. In the 5' to 3' pathway, this is followed by decapping which then permits the 5' to 3' exonucleolytic degradation of transcripts. In the 3' to 5' pathway, the exosome, a large multisubunit complex, plays a key role. The exosome exists in archaeal cells, too. In bacteria, endoribonuclease E, a key enzyme involved in RNA decay and processing, organizes a protein complex called degradosome. RNase E or R interacts with the phosphate-dependent exoribonuclease polynucleotide phosphorylase, DEAD-box helicases, and additional factors in the RNA-degrading complex.
